Lysine degradation in Chloroflexus aggregans (strain MD-66 / DSM 9485)
Subsystem of Path2Models BMID000000141602, a genome-scale metabolic model of Chloroflexus aggregans (strain MD-66 / DSM 9485). It holds 8 reactions and 16 genes.
The model assigns no subsystems; reactions are grouped by the KEGG pathway of their KEGG reaction, so a group may be only a fragment of its pathway. Arrows are two-way because the pipeline did not curate directions.

reaction | equation | compartment | EC | gene rule | PMID
MNXR1863_i: (S)-3-Hydroxybutanoyl-CoA hydro-lyase | H2O + crotonoyl-CoA(4-) <-> (S)-3-hydroxybutanoyl-CoA(4-) | intracellular | 4.2.1.-, 4.2.1.116, 4.2.1.17, 4.2.1.55 | Cagg_1174 or MetaCyc_GHS8_373_MONOMER or MetaCyc_GHS8_1187_MONOMER or MetaCyc_GHS8_1822_MONOMER or MetaCyc_GHS8_2057_MONOMER | -
MNXR2899_i: (S)-3-Hydroxybutanoyl-CoA:NAD+ oxidoreductase | H(+) + NADH(2-) + acetoacetyl-CoA(4-) <-> (S)-3-hydroxybutanoyl-CoA(4-) + NAD(+) | intracellular | 1.1.1.157, 1.1.1.211, 1.1.1.35 | Cagg_0347 | -
MNXR6959_i: 4-Trimethylammoniobutanal:NAD+ 1-oxidoreductase | H2O + NAD(+) + 4-trimethylammoniobutanal <-> 2 H(+) + NADH(2-) + 4-(trimethylammonio)butanoate | intracellular | 1.2.1.3, 1.2.1.47 | Cagg_1702 | -
MNXR32776_i: N6-(L-1,3-Dicarboxypropyl)-L-lysine:NAD+ oxidoreductase | H2O + L-saccharopine + NAD(+) <-> H(+) + NADH(2-) + allysine zwitterion + L-glutamate | intracellular | 1.5.1.9 | MetaCyc_GHS8_3445_MONOMER | -
MNXR341_i: Acetyl-CoA:acetyl-CoA C-acetyltransferase | CoA + acetoacetyl-CoA(4-) <-> 2 acetyl-CoA(4-) | intracellular | 2.3.1.16, 2.3.1.9 | Cagg_1143 or Cagg_1950 or Cagg_2466 | -
MNXR48472_i: 2-Oxoadipate:lipoamde 2-oxidoreductase(decarboxylating and acceptor-succinylating) | 2 H(+) + 2-oxoadipate(2-) + Enzyme N6-(lipoyl)lysine <-> CO(2) + [Dihydrolipoyllysine-residue succinyltransferase] S-glutaryldihydrolipoyllysine | intracellular | 1.2.4.2 | Cagg_3723 | -
MNXR15077_i: Glutaryl-CoA:dihydrolipoamide S-succinyltransferase | dihydrolipoylprotein + glutaryl-CoA(5-) <-> CoA + [Dihydrolipoyllysine-residue succinyltransferase] S-glutaryldihydrolipoyllysine | intracellular | 2.3.1.61 | Cagg_2097 or Cagg_3722 | -
MNXR58248_i: Glutaryl-CoA:(acceptor) 2,3-oxidoreductase (decarboxylating) | CO(2) + crotonoyl-CoA(4-) + a reduced electron-transfer flavoprotein <-> Electron-transferring flavoprotein + glutaryl-CoA(5-) | intracellular | 1.3.8.6, 1.3.99.7 | Cagg_0077 or Cagg_0098 | -